Cardiolipin Biosynthesis CL(i-14:0/20:0/20:0/i-20:0) (SMP0246263, PW248023)

Organism: Homo sapiens
Category: Metabolite Pathway / Metabolic

Description:
Cardiolipin (CL) is an important component of the inner mitochondrial membrane where it constitutes about 20% of the total lipid composition. It is essential for the optimal function of numerous enzymes that are involved in mitochondrial energy metabolism (Wikipedia). Cardiolipin biosynthesis occurs mainly in the mitochondria, but there also exists an alternative synthesis route for CDP-diacylglycerol that takes place in the endoplasmic reticulum. This second route may supplement this pathway. All membrane-localized enzymes are coloured dark green in the image. First, dihydroxyacetone phosphate (or glycerone phosphate) from glycolysis is used by the cytosolic enzyme glycerol-3-phosphate dehydrogenase [NAD(+)] to synthesize sn-glycerol 3-phosphate. Second, the mitochondrial outer membrane enzyme glycerol-3-phosphate acyltransferase esterifies an acyl-group to the sn-1 position of sn-glycerol 3-phosphate to form 1-acyl-sn-glycerol 3-phosphate (lysophosphatidic acid or LPA). Third, the enzyme 1-acyl-sn-glycerol-3-phosphate acyltransferase converts LPA into phosphatidic acid (PA or 1,2-diacyl-sn-glycerol 3-phosphate) by esterifying an acyl-group to the sn-2 position of the glycerol backbone. PA is then transferred to the inner mitochondrial membrane to continue cardiolipin synthesis. Fourth, magnesium-dependent phosphatidate cytidylyltransferase catalyzes the conversion of PA into CDP-diacylglycerol. Fifth, CDP-diacylglycerol--glycerol-3-phosphate 3-phosphatidyltransferase synthesizes phosphatidylglycerophosphate (PGP). Sixth, phosphatidylglycerophosphatase and protein-tyrosine phosphatase dephosphorylates PGP to form phosphatidylglycerol (PG). Last, cardiolipin synthase catalyzes the synthesis of cardiolipin by transferring a phosphatidyl group from a second CDP-diacylglycerol to PG. It requires a divalent metal cation cofactor.

Reactions among these elements:
1. Dihydroxyacetone phosphate + NADH => Glycerol 3-phosphate + NAD; catalyst: Glycerol-3-phosphate dehydrogenase [NAD(+)], cytoplasmic (GPD1)
2. Isotetradecanoyl-CoA + Glycerol 3-phosphate => Coenzyme A + LysoPA(i-14:0/0:0); catalyst: Glycerol-3-phosphate acyltransferase (GPAM)

Proteins:
Glycerol-3-phosphate dehydrogenase [NAD(+)], cytoplasmic (GPD1, P21695); 1-Acyl-sn-glycerol-3-phosphate acyltransferase epsilon (AGPAT5, Q9NUQ2); Phosphatidate cytidylyltransferase 2 (CDS2, O95674); CDP-diacylglycerol--glycerol-3-phosphate 3-phosphatidyltransferase, mitochondrial (PGS1, Q32NB8); Phosphatidylglycerophosphatase and protein-tyrosine phosphatase 1 (PTPMT1, Q8WUK0); Cardiolipin synthase (CRLS1, Q9UJA2); Glycerol-3-phosphate acyltransferase

Genes in the diagram:
GPAM

Metabolites:
Coenzyme A; Cytidine monophosphate; Cytidine triphosphate; Dihydroxyacetone phosphate; Eicosanoyl-CoA; Glycerol 3-phosphate; Hydrogen Ion; Isotetradecanoyl-CoA; LysoPA(i-14:0/0:0); NAD; NADH; PG(16:0/16:0); Phosphate; Pyrophosphate; Water

References:
PMID 16678169, PMID 21173190, PMID 22409430, PMID 18238778, PMID 16460752, PMID 24549054, PMID 7772607, PMID 14702039, PMID 17974005